Galactose metabolism in an organism or community that the file does not name
Subsystem of SRR9220024.asm1 (Gibbons-Lab/2021_microbiome_course_data), a genome-scale metabolic model of an organism or community that the file does not name. It holds 7 reactions and 8 genes.
The model file names no subsystems; reactions are grouped by the subsystem or pathway that their identifiers have in BiGG, VMH, KEGG or MetaCyc, so a group may be only a fragment of its pathway.

1. Galactose-6-phosphate isomerase
   D-Galactose 6-phosphate ⇌ D-Tagatose 6-phosphate  (cytosol)
   Genes: k141_7_43 and k141_7_44

2. CT6PT
   CTP + D-Tagatose 6-phosphate → CDP + H+ + D-Tagatose 1,6-biphosphate  (cytosol)
   Genes: k141_18_8

3. IT6PT
   ITP + D-Tagatose 6-phosphate → H+ + IDP + D-Tagatose 1,6-biphosphate  (cytosol)
   Genes: k141_15_223 or k141_53_35

4. UT6PT
   D-Tagatose 6-phosphate + UTP → H+ + D-Tagatose 1,6-biphosphate + UDP  (cytosol)
   Genes: k141_18_8

5. Aldose 1-epimerase (galactose), EC 5.1.3.3
   Beta D-Galactose → D-Galactose  (cytosol)
   Genes: k141_53_126

6. Galactose 1 phosphate uridylyltransferase, EC 2.7.7.10, 2.7.7.64
   Alpha-D-Galactose 1-phosphate + H+ + UTP ⇌ Diphosphate + UDPgalactose  (cytosol)
   Genes: k141_29_77

7. Raffinose galactohydrolase, EC 3.2.1.22
   H2O + Raffinose → D-Galactose + Sucrose  (cytosol)
   Genes: k141_15_43